SRR9220031.asm1 (Gibbons-Lab/2021_microbiome_course_data), a genome-scale metabolic model of an organism or community that the file does not name: subsystems with one or two reactions
The model file names no subsystems; reactions are grouped by the subsystem or pathway that their identifiers have in BiGG, VMH, KEGG or MetaCyc, so a group may be only a fragment of its pathway.

- (R)-Propane-1,2-diol → H2O + Propanal in the cytosol. R Propane 1 2 diol dehydratase, no gene assigned.
Subsystem: 1 2 Propanediol Catabolism

- 2-Dehydropantoate ⇌ 3-Methyl-2-oxobutanoate + Formaldehyde in the cytosol. 2-dehydropantoate formaldehyde-lyase (3-methyl-2-oxobutanoate-forming) (EC 2.1.2.11, 4.1.2.12), no gene assigned.
Subsystem: Pantothenate and CoA biosynthesis

- 4-Aminobutanal + H2O + Nicotinamide adenine dinucleotide phosphate ⇌ 4-Aminobutanoate + 2 H+ + Nicotinamide adenine dinucleotide phosphate - reduced in the cytosol. 4-Aminobutyraldehyde:NAD+ oxidoreductase (EC 1.2.1.3), encoded by k141_114_29.
Subsystem: Urea cycle and metabolism of amino groups

- 4-Hydroxyphenylacetaldehyde + H2O + Nicotinamide adenine dinucleotide ⇌ 4-Hydroxyphenylacetate + 2 H+ + Nicotinamide adenine dinucleotide - reduced in the cytosol. Aldehyde dehydrogenase  4 hydroxyphenylacetaldehyde  NAD (EC 1.2.1.53), encoded by k141_114_29.
Subsystem: Aromatic Acid Breakdown

- N-Acetyl-D-glucosamine 6-phosphate ⇌ N-Acetyl-D-glucosamine 1-phosphate in the cytosol. Phosphoacetylglucosamine mutase (EC 5.4.2.3), encoded by k141_97_5.
Subsystem: Aminosugars metabolism

- O-Acetyl-L-serine + Selenide → Acetate + Selenocysteine in the cytosol. O3-Acetyl-L-serine acetate-lyase (adding hydrogen sulfide), cytosol (EC 2.5.1.47), encoded by k141_82_6.
- Nicotinamide adenine dinucleotide phosphate - reduced + Selenocysteine → L-Alanine + Nicotinamide adenine dinucleotide phosphate + Selenide in the cytosol. Selenocysteine lyase (nadph), encoded by k141_73_102.
Subsystem: Selenoamino acid metabolism

- R Acetoin + Coenzyme A + Nicotinamide adenine dinucleotide → Acetaldehyde + Acetyl-CoA + H+ + Nicotinamide adenine dinucleotide - reduced in the cytosol. Acetoin dehydrogenase, encoded by k141_87_23.
Subsystem: Alternate Carbon, Butanediol Metabolism

- Acetyl phosphate + H2O → Acetate + H+ + Phosphate in the cytosol. Acylphosphatase (2) (EC 3.6.1.7), encoded by k141_41_48.
Subsystem: Pyruvate Met

- L-Glutamate + N-Acetyl-L-2-amino-6-oxopimelate ⇌ 2-Oxoglutarate + N6-Acetyl-LL-2,6-diaminoheptanedioate in the cytosol. E N-acetyl-L,L-diaminopimelate aminotransferase (EC 2.6.1.-), encoded by k141_114_92.
- H2O + N6-Acetyl-LL-2,6-diaminoheptanedioate ⇌ LL-2,6-Diaminoheptanedioate + Acetate in the cytosol. N-acetyl-L,L-diaminopimelate deacetylase (EC 3.5.1.47), encoded by k141_73_11.
Subsystem: Lysine biosynthesis

- 2-Aminoethylphosphonate + Pyruvate → Phosphonoacetaldehyde + L-Alanine + H+ in the cytosol. 2 aminoethylphosphonate pyruvate transaminase (EC 2.6.1.37), no gene assigned.
Subsystem: aminophosphonate metabolism

- 5-amino-1-(5-phospho-D-ribosyl)imidazole + H2O → 4-Amino-5-hydroxymethyl-2-methylpyrimidine + Glycolaldehyde + 0.5 O2 + Phosphate in the cytosol. 4 amino 5 hydroxymethyl 2 methylpyrimidine synthetase, encoded by k141_62_80.
Subsystem: Coenzymes and prosthetic groups

- O Acetyl L homoserine + Hydrogen sulfide → Acetate + L-Homocysteine + H+ in the cytosol. O-aceytlhomoserine thiol lyase, encoded by k141_73_33.
Subsystem: Amino acid metabolism: Cysteine and Methionine metabolism

- 5-amino-1-(5-phospho-D-ribosyl)imidazole + CO2 ⇌ 5-amino-1-(5-phospho-D-ribosyl)imidazole-4-carboxylate + H+ in the cytosol. Phosphoribosylaminoimidazole carboxylase (EC 4.1.1.21), encoded by k141_114_23 or k141_114_24 or (k141_114_23 and k141_114_24).
Subsystem: IMP Biosynthesis

- (S)-3-Methyl-2-oxopentanoate + L-Glutamate ⇌ 2-Oxoglutarate + L-Isoleucine in the cytosol. Branched-chain-amino-acid transaminase, encoded by k141_73_119.
- 2-Oxoglutarate + D-Alanine ⇌ D-Glutamate + Pyruvate in the cytosol. D-alanine transaminase (EC 2.6.1.21), encoded by k141_49_22.
Subsystem: Stickland Reaction

- D-Glyceraldehyde + H+ + Nicotinamide adenine dinucleotide phosphate - reduced ⇌ Glycerol + Nicotinamide adenine dinucleotide phosphate in the cytosol. Alcohol dehydrogenase  glycerol  NADP (EC 1.1.1.2, 1.1.1.21, 1.1.1.372, 1.1.1.72), encoded by k141_104_18 or k141_114_41 or k141_32_57 or k141_34_37 or k141_41_50 or k141_74_196.
- D-Glyceraldehyde + H2O + Nicotinamide adenine dinucleotide → (R)-Glycerate + 2 H+ + Nicotinamide adenine dinucleotide - reduced in the cytosol. D-Glyceraldehyde dehydrogenase (EC 1.2.1.3), encoded by k141_114_29.
Subsystem: Glycerolipid metabolism

- H2O + (S)-Methylmalonate semialdehyde + Nicotinamide adenine dinucleotide ⇌ 2 H+ + Methylmalonate + Nicotinamide adenine dinucleotide - reduced in the cytosol. ALDH_1, no gene assigned.
- Glutaryl-CoA mitochondria ⇌ Crotonoyl-CoA + CO2 + H+ in the cytosol. GCDH, no gene assigned.
Subsystem: Lysine degradation

- Acetamide + H2O → Acetate + Ammonium in the cytosol. Amidase (EC 3.5.1.4), encoded by k141_74_18.
- Choline + Nicotinamide adenine dinucleotide → Betaine aldehyde + H+ + Nicotinamide adenine dinucleotide - reduced in the cytosol. Choline dehydrogenase (EC 1.1.1.1), encoded by k141_32_57 or k141_34_37.
Subsystem: Other Amino Acid Metabolism

- Chorismate + Ammonium → Anthranilate + H2O + H+ + Pyruvate in the cytosol. Anthranilate synthase 2 (EC 4.1.3.27), encoded by k141_107_20 or k141_13_14 or (k141_107_20 and k141_13_14).
Subsystem: Phenylalanine, tyrosine and tryptophan biosynthesis

- Beta-Alanine + Pyruvate ⇌ L-Alanine + Malonate semialdehyde in the cytosol. B alanine pyruvate aminotransferase (EC 2.6.1.18), encoded by k141_112_27.
Subsystem: beta-Alanine metabolism

- ATP + H+ + Pantetheine 4'-phosphate → Dephospho-CoA + Diphosphate in the cytosol. ATP:pantetheine-4'-phosphate adenylyltransferase (EC 2.7.7.3), encoded by k141_74_137.
Subsystem: Cofactor and Prosthetic Group Biosynthesis, Pantothenate and CoA Biosynthesis

- Cellobiose + H2O → 2 D-Glucose in the periplasm. Beta glucosidase  periplasmic, encoded by k141_117_5.
Subsystem: Cell Envelope Biosynthesis, Cellulose Metabolism

- Choline + Flavin adenine dinucleotide oxidized → Betaine aldehyde + Flavin adenine dinucleotide reduced in the cytosol. Choline dehydrogenase  FAD dependent (EC 1.1.99.1), encoded by k141_93_7.
Subsystem: Other function

- Carbon monoxide + 2 Oxidized ferredoxin + H2O ⇌ CO2 + 2 Reduced ferredoxin + 2 H+ in the cytosol. MNXR26399, no gene assigned.
Subsystem: Carbon metabolism

- 2 H+ [cytosol] + Menaquinol 7 [cytosol] + 0.5 O2 [cytosol] → H2O [cytosol] + 2 H+ [extracellular space] + Menaquinone 7 [cytosol]. Menaquinol oxidase  71 protons, encoded by k141_38_2.
- FMN C17H19N4O9P + H+ + Nicotinamide adenine dinucleotide phosphate - reduced → Flavin mononucleotide reduced C17H21N4O9P + Nicotinamide adenine dinucleotide phosphate in the cytosol. FMN reductase  NADPH dependent, no gene assigned.
Subsystem: Membrane bioenergetics

- L-2,4-Diaminobutanoate + 2-Oxoglutarate + H+ ⇌ L-Aspartate 4-semialdehyde + L-Glutamate in the cytosol. DABA aminotransferase, encoded by k141_112_27.
Subsystem: Alternate Carbon and Nitrogen source, Ectoine Metabolism

- 7,8-Dihydrofolate + H+ + Nicotinamide adenine dinucleotide - reduced → Nicotinamide adenine dinucleotide + 5,6,7,8-Tetrahydrofolate in the cytosol. Dihydrofolate reductase (NAD+) (EC 1.5.1.3), encoded by k141_32_48.
- S Aminomethyldihydrolipoylprotein CH6NS2X + 5,6,7,8-Tetrahydrofolate → Dihydrolipolprotein H2S2X + 5,10-Methylenetetrahydrofolate + Ammonium in the cytosol. Glycine cleavage complex (EC 2.1.2.10), no gene assigned.
Subsystem: One carbon pool by folate

- 2,5-diketo-D-gluconate + H+ + Nicotinamide adenine dinucleotide phosphate - reduced → 2-Dehydro-D-gluconate + Nicotinamide adenine dinucleotide phosphate in the cytosol. 2 5 diketo D gluconate reductase, encoded by k141_104_18.
- D-Glucuronate + H2O + Nicotinamide adenine dinucleotide ⇌ D-Glucarate + 2 H+ + Nicotinamide adenine dinucleotide - reduced in the cytosol. Glucoronate dehydrogenase, no gene assigned.
Subsystem: Alternate Carbon, Ascorbate and Aldarate Metabolism

- L-Methionine ⇌ D-Methionine in the cytosol. Methionine racemase, no gene assigned.
Subsystem: Alternate Carbon and Nitrogen source, D Amino acids Metabolism

- 5,6-dihydrouracil + Nicotinamide adenine dinucleotide phosphate ⇌ H+ + Nicotinamide adenine dinucleotide phosphate - reduced + Uracil in the cytosol. Dihydrouracil dehydrogenase (NADP) (EC 1.3.1.2), encoded by k141_42_4 or (k141_42_4 and k141_92_10).
Subsystem: Pyrimidine catabolism

- 2,3-diketo-5-methylthio-1-phosphopentane + H2O → 1,2-Dihydroxy-5-(methylthio)pent-1-en-3-one + Phosphate in the cytosol. Enolase-phosphatase E1 (EC 3.1.3.77), no gene assigned.
Subsystem: Methionine Salvage

- Flavin adenine dinucleotide reduced + Menaquinone 7 → Flavin adenine dinucleotide oxidized + Menaquinol 7 in the cytosol. FADH2 dehydrogenase (menaquinone 7 as acceptor), no gene assigned.
- Glyceraldehyde 3-phosphate + Nicotinamide adenine dinucleotide + Phosphate → 3-Phospho-D-glyceroyl phosphate + Nicotinamide adenine dinucleotide - reduced + H+ in the cytosol. Glyceraldehyde-3-phosphate dehydrogenase, encoded by k141_81_24.
Subsystem: Energy Production and Conversion

- Farnesyl diphosphate + Isopentenyl diphosphate → Geranylgeranyl diphosphate + Diphosphate in the cytosol. Farnesyltranstransferase (EC 2.5.1.29), encoded by k141_49_17 or k141_62_67.
- Acetoacetyl-CoA + Acetyl-CoA + H2O → Coenzyme A + H+ + Hydroxymethylglutaryl CoA in the cytosol. Hydroxymethylglutaryl CoA synthase (EC 2.3.3.10), no gene assigned.
Subsystem: Cholesterol metabolism

- Beta-1,3/1,4-glucan (Barley, n=4, Glc beta1->3,4 Glc) + 3 H2O → 4 D-Glucose in the cytosol. Glucan hydrolysis by beta-1,4- and beta-1,3 glucosidase, encoded by k141_117_5 or k141_93_20.
- Beta-1,3/1,4-glucan (Barley, n=6, Glc beta1->3,4 Glc) + 5 H2O → 6 D-Glucose in the cytosol. Glucan hydrolysis by beta-1,4- and beta-1,3 glucosidase, encoded by k141_117_5 or k141_93_20.
Subsystem: Glucan Metabolism

- 2 Reduced glutathione + Hydrogen peroxide → Oxidized glutathione + 2 H2O in the cytosol. Glutathione peridoxase (EC 1.11.1.9), encoded by k141_112_34.
Subsystem: Glutathione metabolism

- (3S)-3-Hydroxyadipyl-CoA → Hydrogen + 3-Oxoadipyl-CoA in the cytosol. 3-hydroxyadipyl-CoA dehydrogenase, encoded by k141_62_24.
Subsystem: Phenylacetyl-CoA pathway

- Mercaptopyruvate + Sulfite → Pyruvate + Thiosulfate in the cytosol. 3-Mercaptopyruvate:Cyanide Sulfurtransferase, no gene assigned.
Subsystem: Sulfite metabolism

- Isocitrate + Nicotinamide adenine dinucleotide ⇌ 2-Oxoglutarate + CO2 + Nicotinamide adenine dinucleotide - reduced in the cytosol. Isocitrate dehydrogenase (NAD) (EC 1.1.1.286, 1.1.1.41), encoded by k141_97_39.
Subsystem: Citrate cycle (TCA cycle)

- Acetyl-CoA + 20 H+ + 7 Malonyl CoA + 14 Nicotinamide adenine dinucleotide phosphate - reduced → 7 CO2 + 8 Coenzyme A + 6 H2O + Hexadecanoate (n-C16:0) + 14 Nicotinamide adenine dinucleotide phosphate in the cytosol. B-ketoacyl synthetase (palmitate, n-C16:0) (EC 2.3.1.41, 2.3.1.85), encoded by k141_78_27.
Subsystem: Fatty acid elongation

- 2-Oxoglutarate + L-Lysine ⇌ L 2 Aminoadipate 6 semialdehyde + L-Glutamate in the cytosol. R00457, no gene assigned.
Subsystem: L-alpha-aminoadipic acid (L-AAA) biosynthesis

- H2O + Laminaribiose → 2 D-Glucose in the cytosol. Laminaribiase, encoded by k141_117_5 or k141_93_20.
Subsystem: Laminarine Metabolism

- H2O + Mannotriose (beta-1,4) → D-Mannose + Mannobiose (beta-1,4) in the cytosol. Mannase, no gene assigned.
- H2O + Mannobiose (beta-1,4) → 2 D-Mannose in the cytosol. Mannase, no gene assigned.
Subsystem: Mannan Metabolism

- D-Mannose ⇌ D-Glucose in the cytosol. Manose epimerase, encoded by k141_81_52.
Subsystem: Alternate Carbon

- 2-C-methyl-D-erythritol 2,4-cyclodiphosphate + Reduced ferredoxin + H+ ⇌ Oxidized ferredoxin + 1-hydroxy-2-methyl-2-(E)-butenyl 4-diphosphate + H2O in the cytosol. MECDPDH4E, encoded by k141_62_64.
- 2-C-methyl-D-erythritol 2,4-cyclodiphosphate + Nicotinamide adenine dinucleotide phosphate - reduced → 1-hydroxy-2-methyl-2-(E)-butenyl 4-diphosphate + H2O + Nicotinamide adenine dinucleotide phosphate in the cytosol. 2C-methyl-D-erythritol 2,4 cyclodiphosphate dehydratase, encoded by k141_62_64.
Subsystem: Terpenoid backbone biosynthesis

- D-Glucose 6-phosphate ⇌ 1D-myo-Inositol 3-phosphate in the cytosol. 1D-myo-inositol-3-phosphate lyase (isomerizing) (EC 5.5.1.4), no gene assigned.
- H2O + 1D-myo-Inositol 3-phosphate → Myo-Inositol + Phosphate in the cytosol. 1D-myo-Inositol 3-phosphate phosphohydrolase (EC 3.1.3.25), encoded by k141_66_56.
Subsystem: Inositol phosphate metabolism

- Coenzyme A + (S)-Methylmalonate semialdehyde + Nicotinamide adenine dinucleotide → CO2 + Nicotinamide adenine dinucleotide - reduced + Propanoyl-CoA in the cytosol. (S)-Methylmalonate semialdehyde:NAD+ oxidoreductase (CoA-propanoylating) (EC 1.2.1.27), no gene assigned.
- ATP + Bicarbonate + Propanoyl-CoA → ADP + H+ + (S)-Methylmalonyl-CoA + Phosphate in the cytosol. Propionyl-CoA carboxylase (EC 6.4.1.3), encoded by k141_17_2 or (k141_17_2 and k141_54_2).
Subsystem: Propanoate metabolism

- Methanethiol + 3 H2O + 3 Nicotinamide adenine dinucleotide phosphate ⇌ 4 H+ + Methanesulfonate + 3 Nicotinamide adenine dinucleotide phosphate - reduced in the cytosol. Metanesulfonate reductase  NADPH2 (EC 1.8.2.2), no gene assigned.
- 2 H+ + Adenosine 3',5'-bisphosphate + Sulfate ⇌ H2O + 3'-Phosphoadenylyl sulfate in the cytosol. PAPSSH (EC 3.6.2.2), no gene assigned.
Subsystem: Sulfur metabolism

- Nitrite [cytosol] ⇌ Nitrite [extracellular space]. Nitrite transport, extracellular, no gene assigned.
- Zinc [extracellular space] → Zinc [cytosol]. Cation Diffusion Facilitator (Cdf) Tcdb:2.A.4.2.3, encoded by k141_91_7.
Subsystem: Channel-type facilitator

- H+ + Ammonia ⇌ Ammonium in the cytosol. Ammomnium proton dissociation, spontaneous (no gene).
Subsystem: Other

- Nitrate [extracellular space] ⇌ Nitrate [cytosol]. Nitrate transport, extracellular, no gene assigned.
Subsystem: NO3 transport

- ATP + H2O → ADP + H+ + Phosphate in the cytosol. Nucleoside-triphosphatase (ATP) (EC 3.6.1.15, 3.6.1.3, 3.6.1.5, 3.6.1.8, 3.6.3.1, 3.6.3.10, 3.6.3.11, 3.6.3.12, 3.6.3.14, 3.6.3.15, 3.6.3.16, 3.6.3.17, 3.6.3.18, 3.6.3.19, 3.6.3.2, 3.6.3.20, 3.6.3.21, 3.6.3.22, 3.6.3.23, 3.6.3.24, 3.6.3.25, 3.6.3.26, 3.6.3.27, 3.6.3.28, 3.6.3.29, 3.6.3.3, 3.6.3.30, 3.6.3.31, 3.6.3.32, 3.6.3.33, 3.6.3.34, 3.6.3.35, 3.6.3.36, 3.6.3.37, 3.6.3.38, 3.6.3.39, 3.6.3.4, 3.6.3.40, 3.6.3.41, 3.6.3.42, 3.6.3.43, 3.6.3.44, 3.6.3.46, 3.6.3.47, 3.6.3.48, 3.6.3.49, 3.6.3.5, 3.6.3.50, 3.6.3.51, 3.6.3.52, 3.6.3.53, 3.6.3.54, 3.6.3.6, 3.6.3.7, 3.6.3.8, 3.6.3.9, 3.6.4.1, 3.6.4.10, 3.6.4.11, 3.6.4.12, 3.6.4.13, 3.6.4.2, 3.6.4.3, 3.6.4.4, 3.6.4.5, 3.6.4.6, 3.6.4.7, 3.6.4.8, 3.6.4.9), encoded by k141_78_20.
- ATP + H2O → ADP + H+ + Phosphate in the cytosol. ATP maintenance requirement (EC 3.6.1.15, 3.6.1.3, 3.6.1.5), no gene assigned.
Subsystem: Biomass and maintenance functions

- Nitrate + Reduced thioredoxin → H2O + Nitrite + Oxidized thioredoxin in the cytosol. NTRARz, encoded by k141_112_34.
Subsystem: Nitrite metabolism

- ATP [cytosol] + H2O [cytosol] + Ornithine [extracellular space] → ADP [cytosol] + H+ [cytosol] + Ornithine [cytosol] + Phosphate [cytosol]. Ornithine transport via ABC system (EC 3.6.3.21), encoded by k141_62_45.
Subsystem: ORN transport

- 2-Oxoglutarate + Pyridoxamine 5'-phosphate → D-Glutamate + Pyridoxal 5'-phosphate in the cytosol. P52O, no gene assigned.
- H+ + Nicotinamide adenine dinucleotide phosphate - reduced + Pyridoxal → Nicotinamide adenine dinucleotide phosphate + Pyridoxine in the cytosol. Pyridoxine:NADP+ 4-oxidoreductase (EC 1.1.1.65), encoded by k141_74_139.
Subsystem: Vitamin B6 metabolism

- ATP + Bicarbonate + Pyruvate → ADP + H+ + Oxaloacetate + Phosphate in the cytosol. Pyruvate carboxylase (EC 6.4.1.1), encoded by k141_54_2.
- Dihydrolipoamide + Nicotinamide adenine dinucleotide → H+ + Lipoamide + Nicotinamide adenine dinucleotide - reduced in the cytosol. Pyruvate dehydrogenase (dihydrolipoamide dehydrogenase) reversible (EC 1.8.1.4), encoded by k141_114_79 or k141_32_11.
Subsystem: TCA cycle

- Coenzyme A + FMN C17H19N4O9P + H+ + Pyruvate → Acetyl-CoA + CO2 + Reduced FMN in the cytosol. PDH2, no gene assigned.
Subsystem: Glycolysis

- H+ + Lipoamide + Pyruvate → S-Acetyldihydrolipoamide + CO2 in the cytosol. Pyruvate dehydrogenase (lipoamide) (EC 1.2.4.1), encoded by k141_32_11.
- S-Acetyldihydrolipoamide + Coenzyme A ⇌ Acetyl-CoA + Dihydrolipoamide in the cytosol. Pyruvate dehydrogenase (dihydrolipoamide) reversible (EC 2.3.1.12, 2.3.1.168), no gene assigned.
Subsystem: Gluconeogenesis

- H2O + O2 + Phenethylamine → Hydrogen peroxide + Ammonium + Phenylacetaldehyde in the cytosol. Phenethylamine oxidase (EC 1.4.3.21, 1.4.3.22, 1.4.3.4, 1.4.3.6), no gene assigned.
Subsystem: Phenylalanine metabolism

- Bicarbonate + Phosphoenolpyruvate → Oxaloacetate + Phosphate in the cytosol. Phosphoenolpyruvate carboxylase, encoded by k141_14_10.
Subsystem: Pyruvate metabolism/TCA Reactions

- Phosphonoacetaldehyde + H2O + H+ + Nicotinamide adenine dinucleotide → Nicotinamide adenine dinucleotide - reduced + Phosphonoacetate in the cytosol. PHHL2, encoded by k141_114_29.
- H2O + Phosphonoacetate ⇌ Acetate + 3 H+ + Phosphate in the cytosol. PHHL, no gene assigned.
Subsystem: Phosphonate and phosphate metabolism

- D-Fructose 6-phosphate + Phosphate → Acetyl phosphate + D-Erythrose 4-phosphate + H2O in the cytosol. Phosphoketolase (fructose-6-phosphate utilizing), encoded by k141_73_5.
Subsystem: Calvin cycle/Pentose phosphate pathway

- 47 GDP + Polyphosphate 50 → 47 GTP + Inorganic triphosphate in the cytosol. Polyphosphate utilization  GDP dependent, encoded by k141_39_17.
- 47 ATP + Inorganic triphosphate ⇌ 47 ADP + Polyphosphate 50 in the cytosol. Polyphosphate kinase  PolyP synthesis, encoded by k141_39_17.
Subsystem: Inorganic polyphosphates metabolism

- Alpha-D-Ribose 5-phosphate + Uracil → H2O + Pseudouridine 5 phosphate in the cytosol. Pseudouridylate synthase, encoded by k141_62_89 or k141_88_4.
Subsystem: Translation

- H2O + Raffinose → D-Fructose + Melibiose in the cytosol. Raffinose hydrolyzing enzyme (EC 3.2.1.26), encoded by k141_62_71.
Subsystem: Raffinose Metabolism

- H2O + Raffinose → D-Fructose + Melibiose in the periplasm. Raffinose hydrolase (EC 3.2.1.26), encoded by k141_62_71.
Subsystem: Alternate Carbon source

- H+ + Nicotinamide adenine dinucleotide phosphate - reduced + Succinyl-CoA ⇌ Coenzyme A + Nicotinamide adenine dinucleotide phosphate + Succinic semialdehyde in the cytosol. Succinyl-coA reductase (NADPH) (EC 1.2.1.76), encoded by k141_34_37.
Subsystem: Oxidoreduction of electron transfer metabolites

- L-Cysteine + 1-deoxy-D-xylulose + L-Tyrosine → 4-Hydroxy-benzyl alcohol + 4-Methyl-5-(2-hydroxyethyl)-thiazole + CO2 + H2O + 2 H+ + Ammonium + Pyruvate in the cytosol. THZSN, encoded by k141_114_99.
Subsystem: Thiamin Biosynthesis

- H2O + UDP-N-acetyl-D-glucosamine ⇌ N-Acetyl-D-mannosamine + H+ + UDP in the cytosol. UDP-N-acetyl-D-glucosamine 2-epimerase (Hydrolysis) (EC 3.2.1.183, 5.1.3.14, 5.1.3.7), encoded by k141_104_38 or k141_74_192.
- UDP-N-acetyl-D-glucosamine ⇌ UDP-N-acetyl-D-galactosamine in the cytosol. UDP-N-acetylglucosamine 4-epimerase (EC 5.1.3.2, 5.1.3.7), encoded by k141_32_27 or k141_74_192.
Subsystem: Aminosugar metabolism

- Undecaprenyl-diphospho-N-acetylmuramoyl-L-alanyl-gamma-D-glutamyl-L-lysyl-D-alanyl-D-alanine + UDP-N-acetyl-D-glucosamine → H+ + Undecaprenyl-diphospho-N-acetylmuramoyl-(N-acetylglucosamine)-L-alanyl-gamma-D-glutamyl-L-lysyl-D-alanyl-D-alanine + UDP in the cytosol. UDP-N-acetylglucosamine-N-acetylmuramyl-(pentapeptide)pyrophosphoryl-undecaprenol N-acetylglucosamine transferase (EC 2.4.1.227), encoded by k141_41_18.
Subsystem: Peptidoglycan Metabolism